Organism: Saccharomyces cerevisiae S288C
Source: YMDB

Reactions of these enzymes among the pathway's metabolites:
1. PA(14:0/14:1(11Z)) + Hydrogen Ion + Cytidine triphosphate => Pyrophosphate + CDP-DG(14:0/14:1(11Z)); enzyme: Phosphatidate cytidylyltransferase (CDS1), Phosphatidate cytidylyltransferase, mitochondrial (TAM41)
2. CDP-DG(14:0/14:1(11Z)) + Glycerol 3-phosphate => PGP(16:0/16:0) + Hydrogen Ion + Cytidine monophosphate; enzyme: CDP-diacylglycerol--glycerol-3-phosphate 3-phosphatidyltransferase (PGS1)
3. PGP(16:0/16:0) + water => phosphate + PG(16:0/16:0); enzyme: Phosphatidylglycerophosphatase GEP4, mitochondrial (GEP4)
4. PG(16:0/16:0) + CDP-DG(16:1(9Z)/18:1(11Z)) => Cytidine monophosphate + Hydrogen Ion + CL(14:0/14:1(11Z)/16:1(9Z)/18:1(11Z)); enzyme: Cardiolipin synthase (CRD1)
5. CL(14:0/14:1(11Z)/16:1(9Z)/18:1(11Z)) => 1-MLCL(0:0/16:0/16:0/16:0); enzyme: Cld1p (N1P9W4)
6. 2-MLCL(16:0/16:0/16:0/0:0) => CL(14:0/14:1(11Z)/16:1(9Z)/18:1(11Z)); enzyme: Taz1p (N1NWI7)

Proteins:
Probable 1-acyl-sn-glycerol-3-phosphate acyltransferase (SLC1, YDL052C, P33333); Glycerol-3-phosphate O-acyltransferase 1 (GPT1, YBL011W, P32784); Glycerol-3-phosphate O-acyltransferase 2 (GPT2, YKR067W, P36148); Lysophospholipid acyltransferase (ALE1, YOR175C, Q08548); CDP-diacylglycerol--glycerol-3-phosphate 3-phosphatidyltransferase (PGS1, YCL004W, P25578); Phosphatidate cytidylyltransferase (CDS1, YBR029C, P38221); Cardiolipin synthase (CRD1, YDL142C, Q07560); Lipase 5 (TGL5, YOR081C, Q12043); Lipase 4 (TGL4, YKR089C, P36165); Phosphatidylglycerophosphatase GEP4, mitochondrial (GEP4, YHR100C, P38812); Taz1p (N1NWI7); Cld1p (N1P9W4); Mitochondrial distribution and morphology protein 35 (MDM35, YKL053C-A, O60200); Mitochondrial distribution and morphology protein 10 (MDM10, YAL010C, P18409); Maintenance of mitochondrial morphology protein 1 (MMM1, YLL006W, P41800); Mitochondrial distribution and morphology protein 34 (MDM34, YGL219C, P53083); Phosphatidate cytidylyltransferase, mitochondrial (TAM41, YGR046W, P53230); Protein UPS1, mitochondrial (UPS1, YLR193C, Q05776); Lysophosphatidic acid:oleoyl-CoA acyltransferase 1 (LOA1, YPR139C, Q06508); Mitochondrial distribution and morphology protein 12 (MDM12, YOL009C, Q92328)

Metabolites:
Coenzyme A; Glycerol 3-phosphate; Pyrophosphate; LPA(16:0/0:0); Cytidine triphosphate; Palmityl-CoA; Dihydroxyacetone phosphate; Cytidine monophosphate; NADPH; NADP; hexadec-2-enoyl-CoA; palmitoyl-CoA; hydron; water; phosphate; PA(16:0/16:1(9Z)); CL(14:0/14:1(11Z)/16:1(9Z)/18:1(11Z)); 1-MLCL(0:0/16:0/16:0/16:0); 2-MLCL(16:0/16:0/16:0/0:0); CDP-DG(14:0/14:1(11Z)); CDP-DG(16:1(9Z)/18:1(11Z)); PA(14:0/14:1(11Z)); PGP(16:0/16:0); PG(16:0/16:0); Glycerone phosphate

Pathway: Cardiolipin Biosynthesis CL(14:0/14:1(11Z)/16:1(9Z)/18:1(11Z)) (PW008379)